Path2Models BMID000000142214: Inositol phosphate metabolism
Organism: Vibrio cholerae serotype O1 (strain ATCC 39541 / Ogawa 395 / O395)
4 reactions and 3 genes.
The model assigns no subsystems; reactions are grouped by the KEGG pathway of their KEGG reaction, so a group may be only a fragment of its pathway. Arrows are two-way because the pipeline did not curate directions.

reaction | equation | compartment | EC | gene rule | PMID
D-glyceraldehyde-3-phosphate aldose-ketose-isomerase | glycerone phosphate <-> D-glyceraldehyde 3-phosphate | intracellular | 5.3.1.1 | VC395_2783 or MetaCyc_GI4W_2303_MONOMER | -
1D-myo-Inositol 3-phosphate phosphohydrolase | H2O + 1D-myo-inositol 3-phosphate(2-) <-> myo-inositol + phosphate | intracellular | 3.1.3.25 | VC395_0762 | -
1D-myo-Inositol 4-phosphate phosphohydrolase | H2O + 1D-myo-inositol 4-phosphate(2-) <-> myo-inositol + phosphate | intracellular | 3.1.3.25 | VC395_0762 | -
1D-myo-Inositol 1-phosphate phosphohydrolase | H2O + 1D-myo-inositol 1-phosphate(2-) <-> myo-inositol + phosphate | intracellular | 3.1.3.25 | VC395_0762 | -

Genes: VC395_2783, MetaCyc_GI4W_2303_MONOMER, VC395_0762